One subsystem of 33033.16 (emmamglass/ProbioticsAndWomensHealth), a genome-scale metabolic model of Parvimonas micra: 3 reactions and 4 genes.
The model file names no subsystems; reactions are grouped by the subsystem or pathway that their identifiers have in BiGG, VMH, KEGG or MetaCyc, so a group may be only a fragment of its pathway.
Identifiers like gsu:GSU1313 are KEGG genes, often of other species, which seem to stand in for this genome's matching genes.

- 4-Carboxymuconolactone + H+ => CO2 + 3-oxoadipate-enol-lactone in the cytosol. 4-Carboxymuconolactone carboxy-lyase (EC 4.1.1.44), encoded by gsu:GSU1313 or vbc:C5Q97_18630.
- 3-oxoadipate-enol-lactone + H2O <=> 3-Oxoadipate + H+ in the cytosol. 4-Carboxymethylbut-3-en-4-olide enol-lactonohydrolase (EC 3.1.1.24), encoded by strm:M444_06640 or noa:BKM31_01720.
- Catechol + O2 => 2-Hydroxymuconic semialdehyde + H+ in the cytosol. Catechol:oxygen 2,3-oxidoreductase(decyclizing) (EC 1.13.11.2), no gene assigned.

Subsystem: Benzoate degradation